Exchange and demand reactions in an organism or community that the file does not name
Subsystem of lane122s000530_shovill (franciscozorrilla/soil_auxo), a genome-scale metabolic model of an organism or community that the file does not name. It holds 174 reactions.

Boundary reactions, cytosol, leaves the system: P-Cresol; Heme O C49H56FeN4O5; Lipoate (protein bound); Molybdate; (2R,4S)-2-methyl-2,3,3,4-tetrahydroxytetrahydrofuran.

Boundary reactions, extracellular space, both ways: 2 Hydroxymethyl phenol; 2-Oxobutanoate; 3 AMP; 3 CMP; 3-Methylbutanoic acid; 3 UMP; 4-Aminobutanoate; 4-Amino-5-hydroxymethyl-2-methylpyrimidine; 4-Hydroxy-benzyl alcohol; 4-Hydroxyphenylacetate; 5'-deoxyribose; L-alanine-L-glutamate; L Arabinitol; L Arabinitol; Acetate; Acetaldehyde; N-Acetyl-D-glucosamine; N-Acetyl-L-glutamate; N-Acetylmuramate; R Acetoin; Agmatine; Beta-Alanine; Ala L asp L; Ala L glu L; D-Alanine; L-Alanine; D-Alanyl-D-alanine; N-Acetyl-D-glucosamine(anhydrous)N-Acetylmuramic acid; Arbutin; L-Arginine; L-Aspartate; Biotin; Butyrate (n-C4:0); Butanesulfonate; Benzoate; Calcium; Cellobiose; Cys Gly; Choline; Citrate; Chloride; CO2; Carbon monoxide; Co2+; Copper; Cu+; L-Cysteine; Cytidine; Deoxycytidine; Dextrin; Deoxyribose; Ethanolamine; Ethanesulfonate; Ethanol; Fe2+; Iron (Fe3+); Ferrypyoverdine P putida KT2440 specific; Folate; Formate; D-Fructose; Fumarate; D-Galacturonate; D-Glucosamine; D-Glucose; D Gluconate; D-Gluconate; D-Glucuronate; L-Glutamine; L-Glutamate; Gly asn L; Gly asp L; Glycine; Gly glu L; Gly pro L C7H12N2O3; Glycine betaine; Glycerol; Glycolate; Oxidized glutathione; Reduced glutathione; Guanine; Hydrogen; Hydrogen peroxide; H2O; Hydrogen sulfide; H+; Hexanesulfonate; L-Histidine; Hydroquinone; Hypoxanthine; L-Isoleucine; Myo-Inositol; Isethionic acid; Potassium; L-Lactate; Lactose; L-Leucine; Lipoate; L-Lysine; Alpha Methyl D glucoside; L-Malate; Maltose; Maltoheptaose; D-Mannose; Beta Methylglucoside; Melibiose; Methanol; Met L ala L C8H16N2O3S; D-Methionine; L-Methionine; L methionine R oxide; L Methionine S oxide; Magnesium; S-Methyl-L-methionine; Manganese; D-Mannitol; Molybdate; Methanesulfonate; Ammonium; Nitrite; Nitrate; Nitric oxide; O2; Octadecenoate (n-C18:1); Ornithine; Oxalate; Phenylacetic acid; L-Phenylalanine; Phosphate; (R)-Pantothenate; Propionate (n-C3:0); Propanoyl phosphate; L-Proline; L-Prolinylglycine; Putrescine; Pyoverdine P putida specific; Pyruvate; Raffinose; D-Ribose; Riboflavin C17H20N4O6; L-Rhamnose; Sulfur; Salmochelin-S4; Salmochelin-S4-Fe-III; Salicin; D-Serine; L-Serine; Sulfite; Sulfate; Spermidine; Succinate.

Boundary reactions, extracellular space, both ways: Sucrose; Sulfoacetate; Taurine; Tagatose; Thiamin; L-Threonine; Thymidine; Trehalose; L-Tryptophan; Thiosulfate; L-Tyrosine; Undecaprenyl phosphate; Uracil; Urate; Urea; Uridine; L-Valine; Xanthine; Zinc.